Cardiolipin Biosynthesis CL(18:2(9Z,12Z)/14:0/18:0/22:5(4Z,7Z,10Z,13Z,16Z)) (PW299910)

Organism: Mus musculus
Category: Metabolic
Propagated by homology from PW218372

Summary
Cardiolipin (CL) is an important component of the inner mitochondrial membrane where it constitutes about 20% of the total lipid composition. It is essential for the optimal function of numerous enzymes that are involved in mitochondrial energy metabolism (Wikipedia). Cardiolipin biosynthesis occurs mainly in the mitochondria, but there also exists an alternative synthesis route for CDP-diacylglycerol that takes place in the endoplasmic reticulum. This second route may supplement this pathway. All membrane-localized enzymes are coloured dark green in the image. First, dihydroxyacetone phosphate (or glycerone phosphate) from glycolysis is used by the cytosolic enzyme glycerol-3-phosphate dehydrogenase [NAD(+)] to synthesize sn-glycerol 3-phosphate. Second, the mitochondrial outer membrane enzyme glycerol-3-phosphate acyltransferase esterifies an acyl-group to the sn-1 position of sn-glycerol 3-phosphate to form 1-acyl-sn-glycerol 3-phosphate (lysophosphatidic acid or LPA). Third, the enzyme 1-acyl-sn-glycerol-3-phosphate acyltransferase converts LPA into phosphatidic acid (PA or 1,2-diacyl-sn-glycerol 3-phosphate) by esterifying an acyl-group to the sn-2 position of the glycerol backbone. PA is then transferred to the inner mitochondrial membrane to continue cardiolipin synthesis. Fourth, magnesium-dependent phosphatidate cytidylyltransferase catalyzes the conversion of PA into CDP-diacylglycerol. Fifth, CDP-diacylglycerol--glycerol-3-phosphate 3-phosphatidyltransferase synthesizes phosphatidylglycerophosphate (PGP). Sixth, phosphatidylglycerophosphatase and protein-tyrosine phosphatase dephosphorylates PGP to form phosphatidylglycerol (PG). Last, cardiolipin synthase catalyzes the synthesis of cardiolipin by transferring a phosphatidyl group from a second CDP-diacylglycerol to PG. It requires a divalent metal cation cofactor.

Reactions among these elements
1. Dihydroxyacetone phosphate + NADH => Glycerol 3-phosphate + NAD; enzyme: Glycerol-3-phosphate dehydrogenase [NAD(+)], cytoplasmic (Gpd1)
2. Linoleoyl-CoA + Glycerol 3-phosphate => Coenzyme A + LysoPA(18:2(9Z,12Z)/0:0); enzyme: Glycerol-3-phosphate acyltransferase (Gpam), glycerol-3-phosphate acyltransferase

Proteins
Glycerol-3-phosphate dehydrogenase [NAD(+)], cytoplasmic (Gpd1, P13707); Glycerol-3-phosphate dehydrogenase [NAD(+)], cytoplasmic (Gpd1, Q5DTS5); 1-Acyl-sn-glycerol-3-phosphate acyltransferase epsilon (Agpat5, Q9D1E8); 1-acyl-sn-glycerol-3-phosphate acyltransferase epsilon (Agpat5, Q8CGN6); Phosphatidate cytidylyltransferase 2 (Cds2, Q99L43); Phosphatidate cytidylyltransferase 2 (Cds2, Q6NSU1); CDP-diacylglycerol--glycerol-3-phosphate 3-phosphatidyltransferase, mitochondrial (Pgs1, Q8BHF7); CDP-diacylglycerol--glycerol-3-phosphate 3-phosphatidyltransferase, mitochondrial (Pgs1, Q8R4R7); Phosphatidylglycerophosphatase and protein-tyrosine phosphatase 1 (Ptpmt1, Q66GT5); Phosphatidylglycerophosphatase and protein-tyrosine phosphatase 1 (Ptpmt1, Q9D622); Glycerol-3-phosphate acyltransferase; Cardiolipin synthase

Genes in the diagram
Gpam, Crls1

Metabolites
CDP-DG(18:0/22:5(4Z,7Z,10Z,13Z,16Z)); Coenzyme A; Cytidine monophosphate; Cytidine triphosphate; Dihydroxyacetone phosphate; Glycerol 3-phosphate; Hydrogen Ion; Linoleoyl-CoA; LysoPA(18:2(9Z,12Z)/0:0); NAD; NADH; PA(18:2(9Z,12Z)/14:0); PG(16:0/16:0); Phosphate; Pyrophosphate; Tetradecanoyl-CoA ; Water